Transport [erm, gm] in Saccharomyces cerevisiae S288C
Subsystem of Model Exported from COBRA Toolbox (hongzhonglu/yeast_GEM_multi_omics_analysis), a genome-scale metabolic model of Saccharomyces cerevisiae S288C. It holds 41 reactions and 3 genes.

1. diglyceride (1-16:0, 2-16:1) transport, ER membrane-Golgi membrane (r_3789)
   diglyceride (1-16:0, 2-16:1) (s_2967) <-> diglyceride (1-16:0, 2-16:1) (s_2996)  (cytoplasm)

2. diglyceride (1-16:1, 2-16:1) transport, ER membrane-Golgi membrane (r_3790)
   diglyceride (1-16:1, 2-16:1) (s_2969) <-> diglyceride (1-16:1, 2-16:1) (s_3000)  (cytoplasm)

3. diglyceride (1-18:0, 2-16:1) transport, ER membrane-Golgi membrane (r_3791)
   diglyceride (1-18:0, 2-16:1) (s_2971) <-> diglyceride (1-18:0, 2-16:1) (s_3004)  (cytoplasm)

4. diglyceride (1-18:1, 2-16:1) transport, ER membrane-Golgi membrane (r_3792)
   diglyceride (1-18:1, 2-16:1) (s_2973) <-> diglyceride (1-18:1, 2-16:1) (s_3008)  (cytoplasm)

5. diglyceride (1-16:0, 2-18:1) transport, ER membrane-Golgi membrane (r_3793)
   diglyceride (1-16:0, 2-18:1) (s_2968) <-> diglyceride (1-16:0, 2-18:1) (s_2998)  (cytoplasm)

6. diglyceride (1-16:1, 2-18:1) transport, ER membrane-Golgi membrane (r_3794)
   diglyceride (1-16:1, 2-18:1) (s_2970) <-> diglyceride (1-16:1, 2-18:1) (s_3002)  (cytoplasm)

7. diglyceride (1-18:0, 2-18:1) transport, ER membrane-Golgi membrane (r_3795)
   diglyceride (1-18:0, 2-18:1) (s_2972) <-> diglyceride (1-18:0, 2-18:1) (s_3006)  (cytoplasm)

8. diglyceride (1-18:1, 2-18:1) transport, ER membrane-Golgi membrane (r_3796)
   diglyceride (1-18:1, 2-18:1) (s_2974) <-> diglyceride (1-18:1, 2-18:1) (s_3010)  (cytoplasm)

9. phosphatidate (1-16:0, 2-16:1) transport, ER membrane-Golgi membrane (r_3797)
   phosphatidate (1-16:0, 2-16:1) (s_2954) <-> phosphatidate (1-16:0, 2-16:1) (s_2993)  (cytoplasm)

10. phosphatidate (1-16:1, 2-16:1) transport, ER membrane-Golgi membrane (r_3798)
   phosphatidate (1-16:1, 2-16:1) (s_2956) <-> phosphatidate (1-16:1, 2-16:1) (s_2999)  (cytoplasm)

11. phosphatidate (1-18:0, 2-16:1) transport, ER membrane-Golgi membrane (r_3799)
   phosphatidate (1-18:0, 2-16:1) (s_2958) <-> phosphatidate (1-18:0, 2-16:1) (s_3003)  (cytoplasm)

12. phosphatidate (1-18:1, 2-16:1) transport, ER membrane-Golgi membrane (r_3800)
   phosphatidate (1-18:1, 2-16:1) (s_2960) <-> phosphatidate (1-18:1, 2-16:1) (s_3007)  (cytoplasm)

13. phosphatidate (1-16:0, 2-18:1) transport, ER membrane-Golgi membrane (r_3801)
   phosphatidate (1-16:0, 2-18:1) (s_2955) <-> phosphatidate (1-16:0, 2-18:1) (s_2997)  (cytoplasm)

14. phosphatidate (1-16:1, 2-18:1) transport, ER membrane-Golgi membrane (r_3802)
   phosphatidate (1-16:1, 2-18:1) (s_2957) <-> phosphatidate (1-16:1, 2-18:1) (s_3001)  (cytoplasm)

15. phosphatidate (1-18:0, 2-18:1) transport, ER membrane-Golgi membrane (r_3803)
   phosphatidate (1-18:0, 2-18:1) (s_2959) <-> phosphatidate (1-18:0, 2-18:1) (s_3005)  (cytoplasm)

16. phosphatidate (1-18:1, 2-18:1) transport, ER membrane-Golgi membrane (r_3804)
   phosphatidate (1-18:1, 2-18:1) (s_2961) <-> phosphatidate (1-18:1, 2-18:1) (s_3009)  (cytoplasm)

17. 1-phosphatidyl-1D-myo-inositol (1-16:0, 2-16:1) transport, ER membrane-Golgi membrane (r_3805)
   1-phosphatidyl-1D-myo-inositol (1-16:0, 2-16:1) (s_3118) <-> 1-phosphatidyl-1D-myo-inositol (1-16:0, 2-16:1) (s_3358)  (cytoplasm)

18. 1-phosphatidyl-1D-myo-inositol (1-16:1, 2-16:1) transport, ER membrane-Golgi membrane (r_3806)
   1-phosphatidyl-1D-myo-inositol (1-16:1, 2-16:1) (s_3119) <-> 1-phosphatidyl-1D-myo-inositol (1-16:1, 2-16:1) (s_3362)  (cytoplasm)

19. 1-phosphatidyl-1D-myo-inositol (1-18:0, 2-16:1) transport, ER membrane-Golgi membrane (r_3807)
   1-phosphatidyl-1D-myo-inositol (1-18:0, 2-16:1) (s_3120) <-> 1-phosphatidyl-1D-myo-inositol (1-18:0, 2-16:1) (s_3364)  (cytoplasm)

20. 1-phosphatidyl-1D-myo-inositol (1-18:1, 2-16:1) transport, ER membrane-Golgi membrane (r_3808)
   1-phosphatidyl-1D-myo-inositol (1-18:1, 2-16:1) (s_3121) <-> 1-phosphatidyl-1D-myo-inositol (1-18:1, 2-16:1) (s_3366)  (cytoplasm)

21. 1-phosphatidyl-1D-myo-inositol (1-16:0, 2-18:1) transport, ER membrane-Golgi membrane (r_3809)
   1-phosphatidyl-1D-myo-inositol (1-16:0, 2-18:1) (s_3122) <-> 1-phosphatidyl-1D-myo-inositol (1-16:0, 2-18:1) (s_3368)  (cytoplasm)

22. 1-phosphatidyl-1D-myo-inositol (1-16:1, 2-18:1) transport, ER membrane-Golgi membrane (r_3810)
   1-phosphatidyl-1D-myo-inositol (1-16:1, 2-18:1) (s_3123) <-> 1-phosphatidyl-1D-myo-inositol (1-16:1, 2-18:1) (s_3370)  (cytoplasm)

23. 1-phosphatidyl-1D-myo-inositol (1-18:0, 2-18:1) transport, ER membrane-Golgi membrane (r_3811)
   1-phosphatidyl-1D-myo-inositol (1-18:0, 2-18:1) (s_3124) <-> 1-phosphatidyl-1D-myo-inositol (1-18:0, 2-18:1) (s_3372)  (cytoplasm)

24. 1-phosphatidyl-1D-myo-inositol (1-18:1, 2-18:1) transport, ER membrane-Golgi membrane (r_3812)
   1-phosphatidyl-1D-myo-inositol (1-18:1, 2-18:1) (s_3125) <-> 1-phosphatidyl-1D-myo-inositol (1-18:1, 2-18:1) (s_3374)  (cytoplasm)

25. phosphatidyl-L-serine (1-16:0, 2-16:1) transport, ER membrane-Golgi membrane (r_3813)
   phosphatidyl-L-serine (1-16:0, 2-16:1) (s_3109) <-> phosphatidyl-L-serine (1-16:0, 2-16:1) (s_3145)  (cytoplasm)
   Genes: NEO1 or DNF3

26. phosphatidyl-L-serine (1-16:1, 2-16:1) transport, ER membrane-Golgi membrane (r_3814)
   phosphatidyl-L-serine (1-16:1, 2-16:1) (s_3110) <-> phosphatidyl-L-serine (1-16:1, 2-16:1) (s_3149)  (cytoplasm)
   Genes: NEO1 or DNF3

27. phosphatidyl-L-serine (1-18:0, 2-16:1) transport, ER membrane-Golgi membrane (r_3815)
   phosphatidyl-L-serine (1-18:0, 2-16:1) (s_3111) <-> phosphatidyl-L-serine (1-18:0, 2-16:1) (s_3151)  (cytoplasm)
   Genes: NEO1 or DNF3

28. phosphatidyl-L-serine (1-18:1, 2-16:1) transport, ER membrane-Golgi membrane (r_3816)
   phosphatidyl-L-serine (1-18:1, 2-16:1) (s_3112) <-> phosphatidyl-L-serine (1-18:1, 2-16:1) (s_3153)  (cytoplasm)
   Genes: NEO1 or DNF3

29. phosphatidyl-L-serine (1-16:0, 2-18:1) transport, ER membrane-Golgi membrane (r_3817)
   phosphatidyl-L-serine (1-16:0, 2-18:1) (s_3113) <-> phosphatidyl-L-serine (1-16:0, 2-18:1) (s_3155)  (cytoplasm)
   Genes: NEO1 or DNF3

30. phosphatidyl-L-serine (1-16:1, 2-18:1) transport, ER membrane-Golgi membrane (r_3818)
   phosphatidyl-L-serine (1-16:1, 2-18:1) (s_3114) <-> phosphatidyl-L-serine (1-16:1, 2-18:1) (s_3157)  (cytoplasm)
   Genes: NEO1 or DNF3

31. phosphatidyl-L-serine (1-18:0, 2-18:1) transport, ER membrane-Golgi membrane (r_3819)
   phosphatidyl-L-serine (1-18:0, 2-18:1) (s_3115) <-> phosphatidyl-L-serine (1-18:0, 2-18:1) (s_3159)  (cytoplasm)
   Genes: NEO1 or DNF3

32. phosphatidyl-L-serine (1-18:1, 2-18:1) transport, ER membrane-Golgi membrane (r_3820)
   phosphatidyl-L-serine (1-18:1, 2-18:1) (s_3116) <-> phosphatidyl-L-serine (1-18:1, 2-18:1) (s_3161)  (cytoplasm)
   Genes: NEO1 or DNF3

33. phosphatidylethanolamine (1-16:0, 2-16:1) transport, Golgi membrane-ER membrane (r_3821)
   phosphatidylethanolamine (1-16:0, 2-16:1) (s_3148) <-> phosphatidylethanolamine (1-16:0, 2-16:1) (s_3181)  (cytoplasm)
   Genes: DRS2

34. phosphatidylethanolamine (1-16:1, 2-16:1) transport, Golgi membrane-ER membrane (r_3822)
   phosphatidylethanolamine (1-16:1, 2-16:1) (s_3150) <-> phosphatidylethanolamine (1-16:1, 2-16:1) (s_3185)  (cytoplasm)
   Genes: DRS2

35. phosphatidylethanolamine (1-18:0, 2-16:1) transport, Golgi membrane-ER membrane (r_3823)
   phosphatidylethanolamine (1-18:0, 2-16:1) (s_3152) <-> phosphatidylethanolamine (1-18:0, 2-16:1) (s_3187)  (cytoplasm)
   Genes: DRS2

36. phosphatidylethanolamine (1-18:1, 2-16:1) transport, Golgi membrane-ER membrane (r_3824)
   phosphatidylethanolamine (1-18:1, 2-16:1) (s_3154) <-> phosphatidylethanolamine (1-18:1, 2-16:1) (s_3189)  (cytoplasm)
   Genes: DRS2

37. phosphatidylethanolamine (1-16:0, 2-18:1) transport, Golgi membrane-ER membrane (r_3825)
   phosphatidylethanolamine (1-16:0, 2-18:1) (s_3156) <-> phosphatidylethanolamine (1-16:0, 2-18:1) (s_3191)  (cytoplasm)
   Genes: DRS2

38. phosphatidylethanolamine (1-16:1, 2-18:1) transport, Golgi membrane-ER membrane (r_3826)
   phosphatidylethanolamine (1-16:1, 2-18:1) (s_3158) <-> phosphatidylethanolamine (1-16:1, 2-18:1) (s_3193)  (cytoplasm)
   Genes: DRS2

39. phosphatidylethanolamine (1-18:0, 2-18:1) transport, Golgi membrane-ER membrane (r_3827)
   phosphatidylethanolamine (1-18:0, 2-18:1) (s_3160) <-> phosphatidylethanolamine (1-18:0, 2-18:1) (s_3195)  (cytoplasm)
   Genes: DRS2

40. phosphatidylethanolamine (1-18:1, 2-18:1) transport, Golgi membrane-ER membrane (r_3828)
   phosphatidylethanolamine (1-18:1, 2-18:1) (s_3162) <-> phosphatidylethanolamine (1-18:1, 2-18:1) (s_3197)  (cytoplasm)
   Genes: DRS2

41. Probable phospholipid-transporting ATPase DNF3 (EC 3.6.3.1) (Aminophospholipid translocase) (APT) (Phospholipid translocase) (PLT) (r_4308)
   H2O + ATP + phospholipid -> H+ + phosphate + phospholipid + ADP  (cytoplasm)
   Genes: DNF3
   Note: added after new annotation (PR #142)